AGORA2 Cutibacterium acnes HL030PA1: Peptide metabolism
Organism: Cutibacterium acnes HL030PA1
18 reactions and 4 genes.

1. Hydrolysis of L-alanyl-L-aspartate (ALAASP1c), EC 3.4.11.23
   L-alanyl-L-aspartate + Water ⇌ L-alanine + L-aspartate  (cytosol)
   Genes: (HMPREF9601_RS02925 or HMPREF9601_RS07525) or HMPREF9601_RS07375 or HMPREF9601_RS11965 or HMPREF9601_RS11965

2. Hydrolysis of L-alanyl-L-glutamine (ALAGLN1c), EC 3.4.11.23
   L-alanyl-L-glutamine + Water ⇌ L-alanine + L-glutamine  (cytosol)
   Genes: (HMPREF9601_RS07525 or HMPREF9601_RS02925) or HMPREF9601_RS07375 or HMPREF9601_RS11965 or HMPREF9601_RS11965

3. Hydrolysis of L-alanyl-L-glutamate (ALAGLU1c), EC 3.4.11.23
   L-alanyl-L-glutamate + Water ⇌ L-alanine + L-glutamate  (cytosol)
   Genes: (HMPREF9601_RS02925 or HMPREF9601_RS07525) or HMPREF9601_RS07375 or HMPREF9601_RS11965 or HMPREF9601_RS11965

4. Hydrolysis of L-alanylglycine (ALAGLY1c), EC 3.4.11.23
   L-alanylglycine + Water ⇌ L-alanine + Glycine  (cytosol)
   Genes: (HMPREF9601_RS07525 or HMPREF9601_RS02925) or HMPREF9601_RS07375 or HMPREF9601_RS11965 or HMPREF9601_RS11965

5. Hydrolysis of L-alanyl-L-histidine (ALAHIS1c), EC 3.4.11.23
   L-alanyl-L-histidine + Water ⇌ L-alanine + L-histidine  (cytosol)
   Genes: (HMPREF9601_RS02925 or HMPREF9601_RS07525) or HMPREF9601_RS07375 or HMPREF9601_RS11965 or HMPREF9601_RS11965

6. Hydrolysis of L-alanyl-L-leucine (ALALEU1c), EC 3.4.11.23
   L-alanyl-L-leucine + Water ⇌ L-alanine + L-leucine  (cytosol)
   Genes: (HMPREF9601_RS02925 or HMPREF9601_RS07525) or HMPREF9601_RS07375 or HMPREF9601_RS11965 or HMPREF9601_RS11965

7. Hydrolysis of L-alanyl-L-threonine (ALATHR1c), EC 3.4.11.23
   L-alanyl-L-threonine + Water ⇌ L-alanine + L-threonine  (cytosol)
   Genes: (HMPREF9601_RS07525 or HMPREF9601_RS02925) or HMPREF9601_RS07375 or HMPREF9601_RS11965 or HMPREF9601_RS11965

8. Hydrolysis of L-methionyl-L-alanine (METALA1c), EC 3.4.11.23
   Water + L-methionyl-L-alanine ⇌ L-alanine + L-methionine  (cytosol)
   Genes: (HMPREF9601_RS07525 or HMPREF9601_RS02925) or HMPREF9601_RS07375 or HMPREF9601_RS11965 or HMPREF9601_RS11965

9. Hydrolysis of Glycyl-L-methionine (GLYMET1c), EC 3.4.11.23
   Glycyl-L-methionine + Water ⇌ Glycine + L-methionine  (cytosol)
   Genes: (HMPREF9601_RS02925 or HMPREF9601_RS07525) or HMPREF9601_RS07375 or HMPREF9601_RS11965 or HMPREF9601_RS11965

10. Hydrolysis of Glycyl-L-asparagine (GLYASN1c), EC 3.4.11.23
   Glycyl-L-asparagine + Water ⇌ L-asparagine + Glycine  (cytosol)
   Genes: (HMPREF9601_RS07525 or HMPREF9601_RS02925) or HMPREF9601_RS07375 or HMPREF9601_RS11965 or HMPREF9601_RS11965

11. Hydrolysis of Glycyl-L-aspartate (GLYASP1c), EC 3.4.11.23
   Glycyl-L-aspartate + Water ⇌ L-aspartate + Glycine  (cytosol)
   Genes: (HMPREF9601_RS07525 or HMPREF9601_RS02925) or HMPREF9601_RS07375 or HMPREF9601_RS11965 or HMPREF9601_RS11965

12. Hydrolysis of Glycyl-L-glutamine (GLYGLN1c), EC 3.4.11.23
   Glycyl-L-glutamine + Water ⇌ L-glutamine + Glycine  (cytosol)
   Genes: (HMPREF9601_RS07525 or HMPREF9601_RS02925) or HMPREF9601_RS07375 or HMPREF9601_RS11965 or HMPREF9601_RS11965

13. Hydrolysis of Glycyl-L-glutamate (GLYGLU1c), EC 3.4.11.23
   Glycyl-L-glutamate + Water ⇌ L-glutamate + Glycine  (cytosol)
   Genes: (HMPREF9601_RS07525 or HMPREF9601_RS02925) or HMPREF9601_RS07375 or HMPREF9601_RS11965 or HMPREF9601_RS11965

14. Hydrolysis of Glycylleucine (GLYLEUHYDROc), EC 3.4.11.2
   Glycylleucine + Water ⇌ Glycine + L-leucine  (cytosol)
   Genes: (HMPREF9601_RS02925 or HMPREF9601_RS07525) or HMPREF9601_RS07375 or HMPREF9601_RS11965 or HMPREF9601_RS11965

15. Hydrolysis of Glycylphenylalanine (GLYPHEHYc), EC 3.4.11.2
   Glycylphenylalanine + Water ⇌ Glycine + L-phenylalanine  (cytosol)
   Genes: (HMPREF9601_RS07525 or HMPREF9601_RS02925) or HMPREF9601_RS07375 or HMPREF9601_RS11965 or HMPREF9601_RS11965

16. Hydrolysis of Prolylglycine (GLYPROPRO1c), EC 3.4.13.18
   Glycylproline + Water ⇌ Glycine + L-proline  (cytosol)
   Genes: (HMPREF9601_RS07525 or HMPREF9601_RS02925) or HMPREF9601_RS07375 or HMPREF9601_RS11965 or HMPREF9601_RS11965

17. Hydrolysis of Glycyl-L-tyrosine (GLYTYR1c), EC 3.4.11.23
   Glycyl-L-tyrosine + Water ⇌ Glycine + L-tyrosine  (cytosol)
   Genes: (HMPREF9601_RS02925 or HMPREF9601_RS07525) or HMPREF9601_RS07375 or HMPREF9601_RS11965 or HMPREF9601_RS11965

18. Gly-Cys aminopeptidase (AMPTASEGC)
   Gly-Cys + Water → L-cysteine + Glycine  (cytosol)
   Genes: (HMPREF9601_RS07525 or HMPREF9601_RS02925) or HMPREF9601_RS07375 or HMPREF9601_RS11965 or HMPREF9601_RS11965